AGORA2 Salmonella enterica subsp enterica serovar Heidelberg str 41579: Tryptophan metabolism
Organism: Salmonella enterica subsp enterica serovar Heidelberg str 41579
16 reactions and 28 genes.

- 5-hydroxy-L-tryptophan + proton => Carbon dioxide + Serotonin in the cytosol. 5-Hydroxy-L-Tryptophan Decarboxy-Lyase (EC 4.1.1.28), encoded by SEEH1579_RS31050 or WP_001005548.1.
- 5-hydroxykynurenine + proton => 5-Hydroxykynurenamine + Carbon dioxide in the cytosol. 5-Hydroxykynurenamine Decarboxy-Lyase (EC 4.1.1.28), encoded by WP_001005548.1 or SEEH1579_RS31050.
- 2 Acetyl-CoA <=> Acetoacetyl-CoA + Coenzyme A in the cytosol. Acetyl Coenzyme A C-Acetyltransferase (EC 2.3.1.9), encoded by (WP_001248122.1 or SEEH1579_RS37400 or SEEH1579_RS30880 or WP_000438778.1) or (SEEH1579_RS30880 or SEEH1579_RS37400 or WP_000665980.1 or SEEH1579_RS44135).
- chorismate + L-glutamine => anthranilate + L-glutamate + proton + Pyruvate in the cytosol. anthranilate synthase (EC 4.1.3.27), encoded by 1124937.3.2884_1.peg or 1124937.3.2885_2_5.peg.
- anthranilate + 5-Phospho-alpha-D-ribose 1-diphosphate => Diphosphate + N-(5-Phospho-D-ribosyl)anthranilate in the cytosol. anthranilate phosphoribosyltransferase (EC 2.4.2.18), encoded by 1124937.3.2885_2_5.peg.
- N-(5-Phospho-D-ribosyl)anthranilate <=> 1-(2-Carboxyphenylamino)-1-deoxy-D-ribulose 5-phosphate in the cytosol. phosphoribosylanthranilate isomerase (EC 5.3.1.24), encoded by 1124937.3.2886_9_6.peg.
- 1-(2-Carboxyphenylamino)-1-deoxy-D-ribulose 5-phosphate + proton => C-(3-Indolyl)-glycerol 3-phosphate + Carbon dioxide + Water in the cytosol. indole-3-glycerol-phosphate synthase (EC 4.1.1.48), encoded by 1124937.3.2886_9_6.peg.
- C-(3-Indolyl)-glycerol 3-phosphate + L-serine => Glyceraldehyde 3-phosphate + Water + L-tryptophan in the cytosol. tryptophan synthase (indoleglycerol phosphate) (EC 4.2.1.20), encoded by 1124937.3.2887_11.peg or 1124937.3.2888_10.peg.
- C-(3-Indolyl)-glycerol 3-phosphate <=> Glyceraldehyde 3-phosphate + Indole in the cytosol. (1S,2R)-1-C-(indol-3-yl)glycerol 3-phosphate (EC 4.2.1.20), encoded by (SEEH1579_RS38765 and SEEH1579_RS38770) or SEEH1579_RS25990.
- Indole + L-serine => Water + L-tryptophan in the cytosol. tryptophan synthase (indole) (EC 4.2.1.122, 4.2.1.20), encoded by (SEEH1579_RS38765 and SEEH1579_RS38770) or SEEH1579_RS25990.
- proton + L-tryptophan => Carbon dioxide + Tryptamine in the cytosol. L-Tryptophan Decarboxy-Lyase (EC 4.1.1.28), encoded by SEEH1579_RS31050 or WP_001005548.1.
- chorismate + Ammonium => anthranilate + Water + proton + Pyruvate in the cytosol. anthranilate synthase 2 (EC 4.1.3.27), encoded by (SEEH1579_RS38755 and SEEH1579_RS38750) or (SEEH1579_RS25970 or WP_000052218.1).
- 5-(beta-Formylethyl)-4,6-dihydroxypicolinate + Water + Nicotinamide adenine dinucleotide phosphate <=> 5-(beta-Carboxyethyl)-4,6-dihydroxypicolinate + 2 proton + Nicotinamide adenine dinucleotide phosphate - reduced in the cytosol. 5-(2-Formylethyl)-4,6-dihydroxypicolinate: NADP+ Oxidoreductase, encoded by WP_000799940.1 or SEEH1579_RS41860 or WP_001289138.1.
- 5-(beta-Formylethyl)-4,6-dihydroxypicolinate + Water + Nicotinamide adenine dinucleotide <=> 5-(beta-Carboxyethyl)-4,6-dihydroxypicolinate + 2 proton + Nicotinamide adenine dinucleotide - reduced in the cytosol. 5-(2-Formylethyl)-4,6-dihydroxypicolinate: NAD+ Oxidoreductase, encoded by SEEH1579_RS41860 or WP_000799940.1 or WP_001289138.1.
- 2 3-hydroxyanthranilate + 4 O2 => Cinnavalininate + 2 Hydrogen peroxide + 4 proton + 2 superoxide in the cytosol. Catalase (EC 1.11.1.6), encoded by WP_000019097.1 or SEEH1579_RS31080 or SEEH1579_RS33420 or WP_000488349.1.
- cis,cis-2-amino-3-(3-oxoprop-1-enyl)but-2-enedioate + proton => 2-aminomuconate 6-semialdehyde(1-) + Carbon dioxide in the cytosol. Picolinic Acid Decarboxylase (EC 4.1.1.45), encoded by WP_001265689.1.

Genes: SEEH1579_RS31050, WP_001005548.1, WP_001248122.1, SEEH1579_RS37400, SEEH1579_RS30880, WP_000438778.1, WP_000665980.1, SEEH1579_RS44135, 1124937.3.2885_2_5.peg, 1124937.3.2884_1.peg, SEEH1579_RS38755, SEEH1579_RS38750, SEEH1579_RS25970, WP_000052218.1, WP_000799940.1, SEEH1579_RS41860, WP_001289138.1, WP_000019097.1, SEEH1579_RS31080, SEEH1579_RS33420, WP_000488349.1, 1124937.3.2886_9_6.peg, WP_001265689.1, 1124937.3.2887_11.peg, 1124937.3.2888_10.peg, SEEH1579_RS38765, SEEH1579_RS38770, SEEH1579_RS25990